Lactobacillus casei strain LC5 (Tjmoutinho/Lactobacillus): Folate biosynthesis
Organism: Lacticaseibacillus casei
11 reactions and 6 genes.
The model file names no subsystems; reactions are grouped by the subsystem or pathway that their identifiers have in BiGG, VMH, KEGG or MetaCyc, so a group may be only a fragment of its pathway.

- ATP + 6-hydroxymethyl dihydropterin <=> AMP + H+ + 2-Amino-4-hydroxy-6-hydroxymethyl-7-8-dihydropteridinediphosphate in the cytosol. ATP:2-amino-4-hydroxy-6-hydroxymethyl-7,8-dihydropteridine 6'-pyrophosphotransferase (EC 2.7.6.3), encoded by 1582__SBML_DOTcSBML_DOT__peg_._1914.
- ABEE + 2-Amino-4-hydroxy-6-hydroxymethyl-7-8-dihydropteridinediphosphate => PPi + H+ + Dihydropteroate in the cytosol. 2-amino-4-hydroxy-6-hydroxymethyl-7,8-dihydropteridine-diphosphate:4-aminobenzoate 2-amino-4-hydroxydihydropteridine-6-methenyltransferase (EC 2.5.1.15), encoded by 1582__SBML_DOTcSBML_DOT__peg_._1916.
- ABEE + 6-hydroxymethyl dihydropterin <=> H2O + Dihydropteroate in the cytosol. 2-amino-4-hydroxy-6-hydroxymethyl-7,8-dihydropteridine:4-aminobenzoate 2-amino-4-hydroxydihydropteridine-6-methenyltransferase (EC 2.5.1.15), encoded by 1582__SBML_DOTcSBML_DOT__peg_._1916.
- ATP + L-Glutamate + Dihydropteroate => ADP + Phosphate + H+ + Dihydrofolate in the cytosol. 7,8-dihydropteroate:L-glutamate ligase (ADP-forming) (EC 6.3.2.12, 6.3.2.17), encoded by (1582__SBML_DOTcSBML_DOT__peg_._1272 or 1582__SBML_DOTcSBML_DOT__peg_._1912) and (1582__SBML_DOTcSBML_DOT__peg_._1272 or 1582__SBML_DOTcSBML_DOT__peg_._1912).
- NADH + H+ + Dihydrobiopterin <=> NAD + Tetrahydrobiopterin in the cytosol. 5,6,7,8-tetrahydrobiopterin:NAD+ oxidoreductase (EC 1.5.1.34, 1.6.99.7), encoded by 1582__SBML_DOTcSBML_DOT__peg_._1449.
- NADPH + H+ + Dihydrobiopterin <=> NADP + Tetrahydrobiopterin in the cytosol. 5,6,7,8-tetrahydrobiopterin:NADP+ oxidoreductase (EC 1.5.1.34), encoded by 1582__SBML_DOTcSBML_DOT__peg_._1449.
- H2O + GTP => Formamidopyrimidine nucleoside triphosphate in the cytosol. GTP 8,9-hydrolase (EC 3.5.4.16), encoded by 1582__SBML_DOTcSBML_DOT__peg_._1913.
- H2O + Formamidopyrimidine nucleoside triphosphate <=> Formate + H+ + 2,5-Diaminopyrimidine nucleoside triphosphate in the cytosol. formamidopyrimidine nucleoside triphosphate amidohydrolase (EC 3.5.4.16), encoded by 1582__SBML_DOTcSBML_DOT__peg_._1913.
- 2,5-Diaminopyrimidine nucleoside triphosphate <=> 2,5-Diamino-6-(5'-triphosphoryl-3',4'-trihydroxy-2'-oxopentyl)- amino-4-oxopyrimidine in the cytosol. 2,5-Diaminopyrimidine nucleoside triphosphate mutase (EC 3.5.4.16), encoded by 1582__SBML_DOTcSBML_DOT__peg_._1913.
- 2,5-Diamino-6-(5'-triphosphoryl-3',4'-trihydroxy-2'-oxopentyl)- amino-4-oxopyrimidine => H2O + 7,8-Dihydroneopterin 3'-triphosphate in the cytosol. 2-Amino-4-hydroxy-6-(erythro-1,2,3-trihydroxypropyl) dihydropteridine triphosphate hydrolase (EC 3.5.4.16), encoded by 1582__SBML_DOTcSBML_DOT__peg_._1913.
- ATP + L-Glutamate + Tetrahydrofolate => ADP + Phosphate + H+ + THF-L-glutamate in the cytosol. Tetrahydrofolate:L-glutamate gamma-ligase (ADP-forming) (EC 6.3.2.17), encoded by (1582__SBML_DOTcSBML_DOT__peg_._1272 or 1582__SBML_DOTcSBML_DOT__peg_._1912) and (1582__SBML_DOTcSBML_DOT__peg_._1272 or 1582__SBML_DOTcSBML_DOT__peg_._1912).

Genes: 1582__SBML_DOTcSBML_DOT__peg_._1916, 1582__SBML_DOTcSBML_DOT__peg_._1913, 1582__SBML_DOTcSBML_DOT__peg_._1914, 1582__SBML_DOTcSBML_DOT__peg_._1449, 1582__SBML_DOTcSBML_DOT__peg_._1272, 1582__SBML_DOTcSBML_DOT__peg_._1912